Folate transport and metabolism - Neisseria meningitidis H44/76 (serogroup B)
KEGG pathway nmh04981
Organism: Neisseria meningitidis H44/76 (serogroup B) (Prokaryotes > Bacteria > Betaproteobacteria > Neisseria)
The steps and any description are KEGG's general ones. This genome's genes are matched to them by orthology.
Class: Organismal Systems > Digestive system

## Genes
  NMBH4476_2044: 5-formyltetrahydrofolate cyclo-ligase [K01934; EC 6.3.3.2]
  NMBH4476_0303: dihydrofolate reductase [K00287; EC 1.5.1.3]
  NMBH4476_1115: serine hydroxymethyltransferase [K00600; EC 2.1.2.1]
  thyA (NMBH4476_0512): thymidylate synthase [K00560; EC 2.1.1.45]
